BiGGr 562_28744: Biomass and maintenance functions
Organism: Escherichia coli (genome 562.28744)
4 reactions and 2 genes.
The model file names no subsystems; reactions are grouped by the subsystem or pathway that their identifiers have in BiGG, VMH, KEGG or MetaCyc, so a group may be only a fragment of its pathway.

reaction | equation | compartment | EC | gene rule | PMID
ATP maintenance requirement | ATP(4-) + H2O => ADP(3-) + hydron + phosphate | cytosol | 3.6.1.15, 3.6.1.3, 3.6.1.5 | - | -
ATP maintenance requirement | ATP(4-) + H2O => ADP(3-) + hydron + phosphate | cytosol | - | BEBKPJDD_03679 or BEBKPJDD_04552 | -
Biomass reaction | 0.000223 (6R)-10-formyltetrahydrofolate(2-) [cytosol] + 2.6e-05 di-mu-sulfido-diiron(2+) [cytosol] + 0.000223 3-(all-trans-octaprenyl)benzene-1,2-diol [cytosol] + 0.00026 tetra-mu3-sulfido-tetrairon(2+) [cytosol] + 0.000223 FAD [cytosol] + 0.013894 Two disacharide linked murein units, pentapeptide crosslinked tetrapeptide (A2pm->D-ala) (middle of chain) [periplasm] + 0.075214 Phosphatidylethanolamine (dihexadec-9enoyl, n-C16:1) [periplasm] + 0.513689 L-alanine [cytosol] + 0.000223 (S)-S-adenosyl-L-methionine [cytosol] + 0.295792 L-argininium(1+) [cytosol] + 0.241055 L-asparagine [cytosol] + 0.241055 L-aspartate(1-) [cytosol] + 75.5522 ATP(4-) [cytosol] + 2e-06 biotinate [cytosol] + 0.005205 calcium(2+) [cytosol] + 0.005205 chloride [cytosol] + 0.000576 coenzyme A(4-) [cytosol] + 2.5e-05 cobalt(2+) [cytosol] + 0.133508 CTP(4-) [cytosol] + 0.000709 copper(2+) [cytosol] + 0.09158 L-cysteine zwitterion [cytosol] + 0.026166 dATP(4-) [cytosol] + 0.027017 dCTP(4-) [cytosol] + 0.027017 dGTP(4-) [cytosol] + 0.026166 dTTP(4-) [cytosol] + 0.006715 iron(2+) [cytosol] + 0.007808 iron(3+) [cytosol] + 0.26316 L-glutamine [cytosol] + 0.26316 L-glutamate(1-) [cytosol] + 0.612638 glycine [cytosol] + 0.215096 GTP(4-) [cytosol] + 70.0288 H2O [cytosol] + 0.094738 L-histidine zwitterion [cytosol] + 0.290529 L-isoleucine zwitterion [cytosol] + 0.195193 potassium(1+) [cytosol] + 0.019456 (KDO)2-lipid IVA(6-) [extracellular space] + 0.450531 L-leucine zwitterion [cytosol] + 0.343161 L-lysinium(1+) [cytosol] + 0.153686 L-methionine [cytosol] + 0.008675 magnesium(2+) [cytosol] + 0.000223 (6R)-5,10-methylenetetrahydrofolate(2-) [cytosol] + 0.000691 manganese(2+) [cytosol] + 7e-06 molybdate [cytosol] + 0.001831 NAD(1-) [cytosol] + 0.000447 NADP(3-) [cytosol] + 0.013013 ammonium [cytosol] + 0.000323 nickel(2+) [cytosol] + 0.063814 1,2-dihexadecanoyl-sn-glycero-3-phosphoethanolamine zwitterion [periplasm] + 0.185265 L-phenylalanine zwitterion [cytosol] + 0.000223 ferroheme b(2-) [cytosol] + 0.221055 L-proline [cytosol] + 0.000223 pyridoxal 5'-phosphate(2-) [cytosol] + 0.000223 riboflavin [cytosol] + 0.215792 L-serine [cytosol] + 0.000223 siroheme(8-) [cytosol] + 0.004338 sulfate [cytosol] + 9.8e-05 succinyl-CoA(5-) [cytosol] + 0.000223 (6S)-5,6,7,8-tetrahydrofolate(2-) [cytosol] + 0.000223 thiamine(1+) diphosphate(3-) [cytosol] + 0.253687 L-threonine zwitterion [cytosol] + 0.056843 L-tryptophan zwitterion [cytosol] + 0.137896 L-tyrosine [cytosol] + 5.5e-05 ditrans,polycis-undecaprenyl diphosphate(3-) [cytosol] + 0.144104 UTP(4-) [cytosol] + 0.423162 L-valine zwitterion [cytosol] + 0.000341 zinc(2+) [cytosol] => 75.3772 ADP(3-) [cytosol] + 75.3772 hydron [cytosol] + 75.3732 phosphate [cytosol] + 0.773903 diphosphate(3-) [cytosol] | several | - | - | -
Biomass reaction | 0.000223 (6R)-10-formyltetrahydrofolate(2-) [cytosol] + 0.000223 2-demethylmenaquinol-8 [cytosol] + 2.5e-05 di-mu-sulfido-diiron(2+) [cytosol] + 0.000248 tetra-mu3-sulfido-tetrairon(2+) [cytosol] + 0.000223 5-Methyltetrahydrofolate [cytosol] + 0.002944 Cardiolipin (tetrahexadecanoyl, n-C16:0) [periplasm] + 0.00229 Cardiolipin (tetrahexadec-9-enoyl, n-C16:1) [periplasm] + 0.00118 Cardiolipin (tetraoctadec-11-enoyl, n-C18:1) [periplasm] + 0.008151 Core oligosaccharide lipid A [extracellular space] + 0.000223 FAD [cytosol] + 0.154187 Glycogen [cytosol] + 3e-06 Lipoate (protein bound) [cytosol] + 7e-06 Molybdopterin cytosine dinucleotide [cytosol] + 7e-06 Molybdopterin guanine dinucleotide [cytosol] + 0.001345 Two linked disacharide tripeptide murein units (uncrosslinked, middle of chain) [periplasm] + 0.000605 Two disacharide linked murein units, tripeptide crosslinked tetrapeptide (A2pm->D-ala) (middle of chain) [periplasm] + 0.005381 Two linked disacharide tetrapeptide murein units (uncrosslinked, middle of chain) [periplasm] + 0.005448 Two disacharide linked murein units, tetrapeptide corsslinked tetrapeptide (A2pm->D-ala) (middle of chain) [periplasm] + 0.000673 Three disacharide linked murein units (tetrapeptide crosslinked tetrapeptide (A2pm->D-ala) & tetrapeptide corsslinked tetrapeptide (A2pm->D-ala)) (middle of chain) [periplasm] + 0.03435 Phosphatidylethanolamine (dihexadec-9enoyl, n-C16:1) [periplasm] + 0.017704 Phosphatidylethanolamine (dioctadec-11-enoyl, n-C18:1) [periplasm] + 0.010599 Phosphatidylglycerol (dihexadecanoyl, n-C16:0) [periplasm] + 0.008244 Phosphatidylglycerol (dihexadec-9-enoyl, n-C16:1) [periplasm] + 0.004249 Phosphatidylglycerol (dioctadec-11-enoyl, n-C18:1) [periplasm] + 0.000279 acetyl-CoA(4-) [cytosol] + 0.000223 cobamamide [cytosol] + 0.499149 L-alanine [cytosol] + 0.000223 (S)-S-adenosyl-L-methionine [cytosol] + 0.28742 L-argininium(1+) [cytosol] + 0.234232 L-asparagine [cytosol] + 0.234232 L-aspartate(1-) [cytosol] + 75.5522 ATP(4-) [cytosol] + 2e-06 biotinate [cytosol] + 0.004952 calcium(2+) [cytosol] + 0.000223 chorismate(2-) [cytosol] + 0.004952 chloride [cytosol] + 0.000168 coenzyme A(4-) [cytosol] + 2.4e-05 cobalt(2+) [cytosol] + 0.129799 CTP(4-) [cytosol] + 0.000674 copper(2+) [cytosol] + 0.088988 L-cysteine zwitterion [cytosol] + 0.024805 dATP(4-) [cytosol] + 0.025612 dCTP(4-) [cytosol] + 0.025612 dGTP(4-) [cytosol] + 0.024805 dTTP(4-) [cytosol] + 0.000223 enterobactin [cytosol] + 0.006388 iron(2+) [cytosol] + 0.007428 iron(3+) [cytosol] + 0.255712 L-glutamine [cytosol] + 0.255712 L-glutamate(1-) [cytosol] + 0.595297 glycine [cytosol] + 0.000223 glutathionate(1-) [cytosol] + 0.209121 GTP(4-) [cytosol] + 70.0288 H2O [cytosol] + 0.000223 ferroheme o(2-) [cytosol] + 0.092056 L-histidine zwitterion [cytosol] + 0.282306 L-isoleucine zwitterion [cytosol] + 0.18569 potassium(1+) [cytosol] + 0.437778 L-leucine zwitterion [cytosol] + 0.333448 L-lysinium(1+) [cytosol] + 3.1e-05 malonyl-CoA(5-) [cytosol] + 0.149336 L-methionine [cytosol] + 0.008253 magnesium(2+) [cytosol] + 0.000223 (6R)-5,10-methylenetetrahydrofolate(2-) [cytosol] + 0.000658 manganese(2+) [cytosol] + 7e-06 molybdate [cytosol] + 0.000223 menaquinol-8 [cytosol] + 0.001787 NAD(1-) [cytosol] + 4.5e-05 NADH(2-) [cytosol] + 0.000112 NADP(3-) [cytosol] + 0.000335 NADPH(4-) [cytosol] + 0.012379 ammonium [cytosol] + 0.000307 nickel(2+) [cytosol] + 0.044164 1,2-dihexadecanoyl-sn-glycero-3-phosphoethanolamine zwitterion [periplasm] + 0.180021 L-phenylalanine zwitterion [cytosol] + 0.000223 ferroheme b(2-) [cytosol] + 0.214798 L-proline [cytosol] + 0.03327 1,4-butanediammonium [cytosol] + 0.000223 pyridoxal 5'-phosphate(2-) [cytosol] + 0.000223 ubiquinol-8 [cytosol] + 0.000223 riboflavin [cytosol] + 0.209684 L-serine [cytosol] + 0.000223 siroheme(8-) [cytosol] + 0.004126 sulfate [cytosol] + 0.006744 spermidine(3+) [cytosol] + 9.8e-05 succinyl-CoA(5-) [cytosol] + 0.000223 (6S)-5,6,7,8-tetrahydrofolate(2-) [cytosol] + 0.000223 thiamine(1+) diphosphate(3-) [cytosol] + 0.246506 L-threonine zwitterion [cytosol] + 0.055234 L-tryptophan zwitterion [cytosol] + 0.133993 L-tyrosine [cytosol] + 5.5e-05 ditrans,polycis-undecaprenyl diphosphate(3-) [cytosol] + 0.140101 UTP(4-) [cytosol] + 0.411184 L-valine zwitterion [cytosol] + 0.000324 zinc(2+) [cytosol] => 75.3772 ADP(3-) [cytosol] + 75.3772 hydron [cytosol] + 75.3732 phosphate [cytosol] + 0.749831 diphosphate(3-) [cytosol] | several | - | - | -

Genes: BEBKPJDD_03679, BEBKPJDD_04552